EMBL GEMs Fusobacterium massiliense Marseille P2749: Lipids
Organism: Fusobacterium massiliense Marseille P2749
5 reactions and 4 genes.
The model file names no subsystems; reactions are grouped by the subsystem or pathway that their identifiers have in BiGG, VMH, KEGG or MetaCyc, so a group may be only a fragment of its pathway.

- Acetyl-CoA + Decanoyl CoA <-> 3-Oxododecanoyl-CoA + Coenzyme A in the cytosol. Acetyl CoA C acyltransferase  decanoyl CoA (EC 2.3.1.16), no gene assigned.
- Acetyl-CoA + Dodecanoyl CoA n C120CoA <-> 3-Oxotetradecanoyl-CoA + Coenzyme A in the cytosol. Acetyl CoA C acyltransferase  dodecanoyl CoA, no gene assigned.
- Nicotinamide adenine dinucleotide + Decanoyl CoA <-> Trans-Dec-2-enoyl-CoA + H+ + Nicotinamide adenine dinucleotide - reduced in the cytosol. Acyl CoA dehydrogenase  decanoyl CoA (EC 1.1.1, 1.3.99.3), encoded by WP_074016981.1 or WP_074017190.1.
- Nicotinamide adenine dinucleotide + Dodecanoyl CoA n C120CoA <-> H+ + Nicotinamide adenine dinucleotide - reduced + Trans Dodec 2 enoyl CoA in the cytosol. Acyl CoA dehydrogenase  dodecanoyl CoA, encoded by WP_074016981.1 or WP_074017190.1.
- Acetyl-CoA + 17 H+ + 6 Malonyl-CoA + 12 Nicotinamide adenine dinucleotide phosphate - reduced -> 6 CO2 + 7 Coenzyme A + 5 H2O + 12 Nicotinamide adenine dinucleotide phosphate + Tetradecanoate (n-C14:0) in the cytosol. B-ketoacyl synthetase (n-C14:0) (EC 2.3.1.41), encoded by WP_074015815.1 and WP_074015818.1.